Phospholipid Biosynthesis CL(14:0/18:1(9Z)/17:0cycw7/14:0) (SMP0632394)

Organism: Campylobacter gracilis RM3268
Category: Metabolite Pathway / Metabolic
Propagated by homology from SMP0001064

Summary
Phospholipids are membrane components in E. coli. The major phospholipids of E. coli are phosphatidylethanolamine, phosphatidylglycerol, and cardiolipin. All phospholipids contain sn-glycerol-3-phosphate esterified with fatty acids at the sn-1 and sn-2 positions. The reaction starts from a glycerone phosphate (dihydroxyacetone phosphate) produced in glycolysis. The glycerone phosphate is transformed into an sn-glycerol 3-phosphate (glycerol 3 phosphate) by NADPH-driven glycerol-3-phosphate dehydrogenase. sn-Glycerol 3-phosphate is transformed to a 1-acyl-sn-glycerol 3-phosphate (lysophosphatidic acid). This can be achieved by an sn-glycerol-3-phosphate acyltransferase that interacts either with a long-chain acyl-CoA or with an acyl-[acp]. The 1-acyl-sn-glycerol 3-phosphate is transformed into a 1,2-diacyl-sn-glycerol 3-phosphate (phosphatidic acid) through a 1-acylglycerol-3-phosphate O-acyltransferase. This compound is then converted into a CPD-diacylglycerol through a CTP phosphatidate cytididyltransferase. CPD-diacylglycerol can be transformed either into an L-1-phosphatidylserine or an L-1-phosphatidylglycerol-phosphate through a phosphatidylserine synthase or a phosphatidylglycerophosphate synthase, respectively. The L-1-phosphatidylserine transforms into L-1-phosphatidylethanolamine through a phosphatidylserine decarboxylase. On the other hand, L-1-phosphatidylglycerol-phosphate gets transformed into an L-1-phosphatidyl-glycerol through a phosphatidylglycerophosphatase. These 2 products combine to produce a cardiolipin and an ethanolamine. The L-1 phosphatidyl-glycerol can also interact with cardiolipin synthase resulting in a glycerol and a cardiolipin.

Proteins
Glycerol-3-phosphate dehydrogenase [NAD(P)+]; 1-acyl-sn-glycerol-3-phosphate acyltransferase; Phosphatidate cytidylyltransferase; 2-isopropylmalate synthase; CDP-diacylglycerol--glycerol-3-phosphate 3-phosphatidyltransferase; Uncharacterized protein; Phosphatidylglycerophosphatase A; Pyruvate dehydrogenase

Genes in the diagram
gpsA, uvrA, CAMGR0001_2337, cdsA, leuA, psd, pgsA, CAMGR0001_0722, pgpA, hypC, CAMGR0001_2008, CAMGR0001_0779

Metabolites
acyl-[acp] ; a holo-[acyl-carrier protein]; Carbon dioxide; CDP-DG(14:0/18:1(9Z)); CDP-DG(17:0cycw7/14:0); CL(14:0/18:1(9Z)/17:0cycw7/14:0); Coenzyme A; Cytidine monophosphate; Cytidine triphosphate; Dihydroxyacetone phosphate; Ethanolamine; Glycerol; Glycerol 3-phosphate; Hydrogen Ion; L-Serine; LysoPA(14:0/0:0); NADP; NADPH; Oleoyl-CoA; PA(14:0/18:1(9Z)); PE(14:0/18:1(9Z)); PG(14:0/18:1(9Z)); PG(17:0cycw7/14:0); PGP(17:0cycw7/14:0); Phosphate; Protein; PS(14:0/18:1(9Z)); Pyrophosphate; Tetradecanoyl-CoA ; Water

Reactions among these elements
1. LysoPA(14:0/0:0) + Oleoyl-CoA => Coenzyme A + PA(14:0/18:1(9Z)); catalyst: 1-Acyl-sn-glycerol-3-phosphate acyltransferase
2. PA(14:0/18:1(9Z)) + Hydrogen Ion + Cytidine triphosphate => Pyrophosphate + CDP-DG(14:0/18:1(9Z)); catalyst: Phosphatidate cytidylyltransferase
3. PS(14:0/18:1(9Z)) + Hydrogen Ion => PE(14:0/18:1(9Z)) + Carbon dioxide; catalyst: phosphatidylserine decarboxylase, Phosphatidylserine decarboxylase